One subsystem of Path2Models BMID000000141091, a genome-scale metabolic model of halophilic archaeon DL31: 30 reactions and 49 genes.
The model assigns no subsystems; reactions are grouped by the KEGG pathway of their KEGG reaction, so a group may be only a fragment of its pathway. Arrows are two-way because the pipeline did not curate directions.

1. L-serine hydro-lyase [adding 1-C-(indol-3-yl)glycerol 3-phosphate; L-tryptophan and glyceraldehyde-3-phosphate-forming], EC 4.2.1.20
   H2O + D-glyceraldehyde 3-phosphate + L-tryptophan zwitterion <=> L-serine + (1S,2R)-1-C-(indol-3-yl)glycerol 3-phosphate(2-)  (intracellular)
   Genes: Halar_3169 or Halar_3170 or MetaCyc_GJDQ_2493_MONOMER or MetaCyc_GJDQ_2494_MONOMER
   KEGG R02722

2. (1S,2R)-1-C-(indol-3-yl)glycerol 3-phosphate D-glyceraldehyde-3-phosphate-lyase, EC 4.1.2.8, 4.2.1.20
   indole + D-glyceraldehyde 3-phosphate <=> (1S,2R)-1-C-(indol-3-yl)glycerol 3-phosphate(2-)  (intracellular)
   Genes: Halar_3169 or MetaCyc_GJDQ_2493_MONOMER or MetaCyc_GJDQ_2494_MONOMER
   KEGG R02340

3. 1-(2-Carboxyphenylamino)-1-deoxy-D-ribulose-5-phosphate carboxy-lyase(cyclizing), EC 4.1.1.48
   H(+) + 1-(2-carboxylatophenylamino)-1-deoxy-D-ribulose 5-phosphate(3-) <=> CO(2) + H2O + (1S,2R)-1-C-(indol-3-yl)glycerol 3-phosphate(2-)  (intracellular)
   Genes: Halar_3171 or MetaCyc_GJDQ_2495_MONOMER
   KEGG R03508

4. prephenate hydro-lyase (decarboxylating; phenylpyruvate-forming), EC 1.3.1.12, 4.2.1.51, 4.2.1.91
   H(+) + prephenate <=> CO(2) + H2O + keto-phenylpyruvate  (intracellular)
   Genes: Halar_3159 or MetaCyc_GJDQ_2483_MONOMER
   KEGG R01373

5. L-arogenate hydro-lyase (decarboxylating; L-phenylalanine-forming), EC 4.2.1.51, 4.2.1.91
   H(+) + L-arogenate(1-) <=> CO(2) + H2O + L-phenylalanine  (intracellular)
   Genes: Halar_3159
   KEGG R00691

6. Prephenate:NAD+ oxidoreductase(decarboxylating), EC 1.3.1.12, 1.3.1.43, 1.3.1.52
   prephenate + NAD(+) <=> NADH(2-) + CO(2) + 3-(4-hydroxyphenyl)pyruvate  (intracellular)
   Genes: Halar_0734 or MetaCyc_GJDQ_16_MONOMER
   KEGG R01728

7. L-tyrosine:2-oxoglutarate aminotransferase, EC 2.6.1.1, 2.6.1.5, 2.6.1.57, 2.6.1.9
   2-oxoglutarate + L-tyrosine zwitterion <=> 3-(4-hydroxyphenyl)pyruvate + L-glutamate  (intracellular)
   Genes: Halar_0760 or Halar_0984 or Halar_1572 or Halar_3537
   KEGG R00734

8. Prephenate:NADP+ oxidoreductase(decarboxylating), EC 1.3.1.13, 1.3.1.43
   CO(2) + 3-(4-hydroxyphenyl)pyruvate + NADPH <=> NADP(+) + prephenate  (intracellular)
   Genes: Halar_0734 or MetaCyc_GJDQ_16_MONOMER
   KEGG R01730

9. Shikimate:NADP+ 3-oxidoreductase, EC 1.1.1.25, 1.1.1.282
   H(+) + NADPH + 3-Dehydroshikimate <=> NADP(+) + shikimate  (intracellular)
   Genes: Halar_1319 or MetaCyc_GJDQ_608_MONOMER
   KEGG R02413

10. ATP:shikimate 3-phosphotransferase, EC 2.7.1.71
   H(+) + 3-phosphoshikimate + ADP <=> ATP + shikimate  (intracellular)
   Genes: Halar_2529 or MetaCyc_GJDQ_1840_MONOMER
   KEGG R02412

11. Shikimate:pyrroloquinoline-quinone 3-oxidoreductase, EC 1.1.5.8, 1.1.99.25
   3-Dehydroshikimate + pyrroloquinoline quinol(3-) <=> pyrroloquinoline quinone + shikimate  (intracellular)
   Genes: Halar_1319
   KEGG R02415

12. shikimate:NAD+ 3-oxidoreductase, EC 1.1.1.-, 1.1.1.25, 1.1.1.282
   H(+) + NADH(2-) + 3-Dehydroshikimate <=> shikimate + NAD(+)  (intracellular)
   Genes: Halar_1319
   KEGG R06847

13. R08569, EC 1.4.1.-, 1.4.1.24
   H2O + 2-amino-2,3,7-trideoxy-D-lyxo-hept-6-ulosonate + NAD(+) <=> H(+) + NADH(2-) + NH4(+) + (-)-3-dehydroquinate  (intracellular)
   Genes: Halar_0977
   KEGG R08569

14. 3-Dehydroquinate hydro-lyase, EC 4.2.1.10
   H2O + 3-Dehydroshikimate <=> (-)-3-dehydroquinate  (intracellular)
   Genes: Halar_3267 or MetaCyc_GJDQ_2592_MONOMER
   KEGG R03084

15. 2-Dehydro-3-deoxy-D-arabino-heptonate 7-phosphate phosphate-lyase (cyclyzing), EC 4.2.3.4, 4.6.1.3
   (-)-3-dehydroquinate + phosphate <=> 7-phospho-2-dehydro-3-deoxy-D-arabino-heptonate  (intracellular)
   Genes: MetaCyc_GJDQ_264_MONOMER or MetaCyc_GJDQ_2957_MONOMER
   KEGG R03083

16. Phosphoenolpyruvate:D-erythrose-4-phosphate C-(1-carboxyvinyl)transferase (phosphate hydrolysing, 2-carboxy-2-oxoethyl-forming), EC 2.5.1.54, 4.1.2.15
   H2O + D-erythrose 4-phosphate(2-) + phosphoenolpyruvate <=> 7-phospho-2-dehydro-3-deoxy-D-arabino-heptonate + phosphate  (intracellular)
   Genes: MetaCyc_GJDQ_34_MONOMER
   KEGG R01826

17. L-phenylalanine:NAD+ oxidoreductase (deaminating), EC 1.4.1.20, 1.4.1.9
   H2O + NAD(+) + L-phenylalanine <=> H(+) + NADH(2-) + NH4(+) + keto-phenylpyruvate  (intracellular)
   Genes: Halar_0760 or Halar_0984 or Halar_1572 or Halar_3537
   KEGG R00688

18. chorismate pyruvate-lyase (amino-accepting; anthranilate-forming), EC 4.1.3.27
   H(+) + anthranilate + H2O + pyruvate <=> NH4(+) + chorismate(2-)  (intracellular)
   Genes: Halar_1316 or Halar_1317 or Halar_2128 or Halar_2129
   KEGG R00985

19. 5-O-(1-Carboxyvinyl)-3-phosphoshikimate phosphate-lyase (chorismate-forming), EC 4.2.3.5
   chorismate(2-) + phosphate <=> 5-O-(1-carboxylatovinyl)-3-phosphonatoshikimate  (intracellular)
   Genes: Halar_3523 or MetaCyc_GJDQ_2856_MONOMER
   KEGG R01714

20. Phosphoenolpyruvate:3-phosphoshikimate 5-O-(1-carboxyvinyl)-transferase, EC 2.5.1.19
   3-phosphoshikimate + phosphoenolpyruvate <=> 5-O-(1-carboxylatovinyl)-3-phosphonatoshikimate + phosphate  (intracellular)
   Genes: Halar_3521 or MetaCyc_GJDQ_2854_MONOMER
   KEGG R03460

21. Chorismate pyruvate-lyase (amino-accepting), EC 4.1.3.27
   H(+) + anthranilate + pyruvate + L-glutamate <=> chorismate(2-) + L-glutamine zwitterion  (intracellular)
   Genes: Halar_1316 or Halar_1317 or Halar_2128 or Halar_2129 or MetaCyc_GJDQ_605_MONOMER or MetaCyc_GJDQ_606_MONOMER or MetaCyc_GJDQ_1434_MONOMER or MetaCyc_GJDQ_1435_MONOMER
   KEGG R00986

22. Chorismate pyruvatemutase, EC 5.4.99.5
   chorismate(2-) <=> prephenate  (intracellular)
   Genes: Halar_2530 or MetaCyc_GJDQ_1841_MONOMER
   KEGG R01715

23. L-Phenylalanine:oxygen oxidoreductase (deaminating), EC 1.4.3.2
   H2O + dioxygen + L-phenylalanine <=> NH4(+) + keto-phenylpyruvate + hydrogen peroxide  (intracellular)
   Genes: Halar_0760 or Halar_0984 or Halar_1572 or Halar_3537
   KEGG R00689

24. L-Tyrosine:oxygen oxidoreductase (deaminating), EC 1.4.3.2
   H(+) + H2O + dioxygen + L-tyrosine zwitterion <=> H(+) + NH4(+) + 3-(4-hydroxyphenyl)pyruvate + hydrogen peroxide  (intracellular)
   Genes: Halar_0760 or Halar_0984 or Halar_1572 or Halar_3537
   KEGG R00729

25. L-tyrosine:pyruvate aminotransferase, EC 2.6.1.58
   pyruvate + L-tyrosine zwitterion <=> 3-(4-hydroxyphenyl)pyruvate + L-alanine zwitterion  (intracellular)
   Genes: Halar_0760 or Halar_0984 or Halar_1572 or Halar_3537
   KEGG R09254

26. L-phenylalanine:pyruvate aminotransferase, EC 2.6.1.58
   pyruvate + L-phenylalanine <=> keto-phenylpyruvate + L-alanine zwitterion  (intracellular)
   Genes: Halar_0760 or Halar_0984 or Halar_1572 or Halar_3537
   KEGG R00692

27. L-Phenylalanine:2-oxoglutarate aminotransferase, EC 2.6.1.1, 2.6.1.24, 2.6.1.42, 2.6.1.5, 2.6.1.57, 2.6.1.58, 2.6.1.60, 2.6.1.7, 2.6.1.9
   2-oxoglutarate + L-phenylalanine <=> keto-phenylpyruvate + L-glutamate  (intracellular)
   Genes: Halar_3537 or Halar_0760 or Halar_0984 or Halar_1572 or MetaCyc_GJDQ_485_MONOMER or MetaCyc_GJDQ_43_MONOMER or MetaCyc_GJDQ_161_MONOMER or MetaCyc_GJDQ_271_MONOMER or MetaCyc_GJDQ_865_MONOMER or MetaCyc_GJDQ_1536_MONOMER or MetaCyc_GJDQ_3020_MONOMER
   KEGG R00694

28. L-serine hydro-lyase (adding indole; L-tryptophan-forming), EC 4.2.1.122, 4.2.1.20
   H2O + L-tryptophan zwitterion <=> indole + L-serine  (intracellular)
   Genes: Halar_3170 or Halar_3169 or MetaCyc_GJDQ_2493_MONOMER or MetaCyc_GJDQ_2494_MONOMER
   KEGG R00674

29. N-(5-Phospho-D-ribosyl)anthranilate:pyrophosphate phosphoribosyl-transferase, EC 2.4.2.18
   anthranilate + 5-phosphoribosyl diphosphate <=> diphosphate(3-) + N-(5-phosphonato-beta-D-ribosyl)anthranilate  (intracellular)
   Genes: Halar_2131 or MetaCyc_GJDQ_1437_MONOMER
   KEGG R01073

30. N-(5-Phospho-beta-D-ribosyl)anthranilate ketol-isomerase, EC 5.3.1.24
   N-(5-phosphonato-beta-D-ribosyl)anthranilate <=> 1-(2-carboxylatophenylamino)-1-deoxy-D-ribulose 5-phosphate(3-)  (intracellular)
   Genes: Halar_2130 or MetaCyc_GJDQ_1436_MONOMER
   KEGG R03509

Subsystem: Phenylalanine, tyrosine and tryptophan biosynthesis